AGORA 1.03 Ralstonia sp. 5_7_47FAA: Glycine, serine, alanine, and threonine metabolism
Organism: Ralstonia sp. 5_7_47FAA
23 reactions and 28 genes.

reaction | equation | compartment | EC | gene rule | PMID
aspartate kinase, irreversible | L-aspartate(1-) + ATP -> 4-Phospho-L-aspartate + ADP | cytosol | - | 658664.3.peg.2704 | -
aspartate-semialdehyde dehydrogenase | L-Aspartate 4-semialdehyde + Nicotinamide adenine dinucleotide phosphate + hydrogenphosphate <-> 4-Phospho-L-aspartate + proton + Nicotinamide adenine dinucleotide phosphate - reduced | cytosol | 1.2.1.11 | 658664.3.peg.4953 | -
choline dehydrogenase | Choline + Nicotinamide adenine dinucleotide -> betaine aldehyde + proton + Nicotinamide adenine dinucleotide - reduced | cytosol | 1.1.1, 1.1.1.1 | 658664.3.peg.1905 | -
betaine-aldehyde dehydrogenase | betaine aldehyde + Water + Nicotinamide adenine dinucleotide -> glycine betaine + 2 proton + Nicotinamide adenine dinucleotide - reduced | cytosol | 1.2.1.8 | 658664.3.peg.3542 | -
betaine-aldehyde dehydrogenase | betaine aldehyde + Water + Nicotinamide adenine dinucleotide phosphate -> glycine betaine + 2 proton + Nicotinamide adenine dinucleotide phosphate - reduced | cytosol | 1.2.1.8 | 658664.3.peg.3542 | -
glycerate dehydrogenase | proton + 3-hydroxypyruvate + Nicotinamide adenine dinucleotide - reduced <-> D-glycerate + Nicotinamide adenine dinucleotide | cytosol | - | 658664.3.peg.2592 | -
Glycerate dehydrogenase (NADP) | proton + 3-hydroxypyruvate + Nicotinamide adenine dinucleotide phosphate - reduced <-> D-glycerate + Nicotinamide adenine dinucleotide phosphate | cytosol | - | 658664.3.peg.2592 | -
homoserine dehydrogenase (NADH) | L-homoserine + Nicotinamide adenine dinucleotide <-> L-Aspartate 4-semialdehyde + proton + Nicotinamide adenine dinucleotide - reduced | cytosol | - | 658664.3.peg.3682 | -
homoserine dehydrogenase (NADPH) | L-homoserine + Nicotinamide adenine dinucleotide phosphate <-> L-Aspartate 4-semialdehyde + proton + Nicotinamide adenine dinucleotide phosphate - reduced | cytosol | 1.1.1.3 | 658664.3.peg.3682 | -
homoserine kinase | ATP + L-homoserine -> ADP + proton + O-phosphonato-L-homoserine(2-) | cytosol | 2.7.1.39 | 658664.3.peg.1518 or 658664.3.peg.3157 | -
Threonine Synthase | Water + O-phosphonato-L-homoserine(2-) -> hydrogenphosphate + L-threonine | cytosol | 4.2.3.1 | 658664.3.peg.3681 | -
Threonine Aldolase | L-threonine <-> acetaldehyde + Glycine | cytosol | - | 658664.3.peg.2373 | -
glycine-cleavage complex | Glycine + proton + Lipoylprotein -> S-Aminomethyldihydrolipoylprotein + carbon dioxide | cytosol | 1.4.4.2 | 658664.3.peg.2052 | -
glycine cleavage complex | S-Aminomethyldihydrolipoylprotein + 5,6,7,8-Tetrahydrofolate -> Dihydrolipolprotein + 5,10-Methylenetetrahydrofolate + Ammonium | cytosol | 2.1.2.10 | 658664.3.peg.2053 and 658664.3.peg.2054 | -
glycine-cleavage complex | Dihydrolipolprotein + Nicotinamide adenine dinucleotide -> proton + Lipoylprotein + Nicotinamide adenine dinucleotide - reduced | cytosol | 1.8.1.4 | 658664.3.peg.2052 and 658664.3.peg.2053 | -
Glycine Hydroxymethyltransferase, Reversible | L-serine + 5,6,7,8-Tetrahydrofolate <-> Glycine + Water + 5,10-Methylenetetrahydrofolate | cytosol | 2.1.2.1 | 658664.3.peg.2270 | -
glycine C-acetyltransferase | Acetyl-CoA + Glycine <-> L-2-amino-3-oxobutanoic acid + Coenzyme A | cytosol | 2.3.1.29, 2.3.1.37 | 658664.3.peg.393 or 658664.3.peg.4010 | -
L-2-amino-3-oxobutanoate decarboxylation (spontaneous) | L-2-amino-3-oxobutanoic acid + proton -> ammonioacetone + carbon dioxide | cytosol | 1.1.1.381 | - | -
L-threonine dehydrogenase | Nicotinamide adenine dinucleotide + L-threonine -> L-2-amino-3-oxobutanoic acid + proton + Nicotinamide adenine dinucleotide - reduced | cytosol | 1.1.1.103 | 658664.3.peg.394 | -
L-Threonine Deaminase | L-threonine -> 2-Oxobutanoate + Ammonium | cytosol | 4.3.1.19 | 658664.3.peg.1137 or 658664.3.peg.1444 or 658664.3.peg.2513 | -
3-Phospho-D-glycerateNAD+ 2-oxidoreductase | 3-Phospho-D-glycerate + Nicotinamide adenine dinucleotide <-> 3-phosphonatooxypyruvate(3-) + proton + Nicotinamide adenine dinucleotide - reduced | cytosol | - | 658664.3.peg.1659 or 658664.3.peg.1797 or 658664.3.peg.39 or 658664.3.peg.561 | -
Phosphoserine Transaminase | 3-phosphonatooxypyruvate(3-) + L-glutamate(1-) -> 2-Oxoglutarate + O-Phospho-L-serine | cytosol | 2.6.1.52 | 658664.3.peg.2467 | -
Phosphoserine Phosphatase (L-Serine) | Water + O-Phospho-L-serine -> hydrogenphosphate + L-serine | cytosol | 3.1.3.3 | 658664.3.peg.2809 or 658664.3.peg.4104 or 658664.3.peg.4272 | -